One subsystem of Shewanella_baltica_S15_bc12_testmultiplegenomes (TheMEMOLab/SalmonMicrobialGenomeAtlas_SMGA), a genome-scale metabolic model of Shewanella baltica: 15 reactions and 14 genes.

1. ATP phosphoribosyltransferase, EC 2.4.2.17
   ATP + 5-Phospho-alpha-D-ribose 1-diphosphate -> Diphosphate + 1-(5-Phosphoribosyl)-ATP  (cytosol)
   Genes: Shewanella_baltica_S15_bc12__testmultiplegenomes.RAST.CDS.2518

2. phosphoribosyl-ATP pyrophosphatase, EC 3.6.1.31
   H2O + 1-(5-Phosphoribosyl)-ATP -> H+ + Diphosphate + 1-(5-Phosphoribosyl)-AMP  (cytosol)
   Genes: Shewanella_baltica_S15_bc12__testmultiplegenomes.RAST.CDS.2525

3. phosphoribosyl-AMP cyclohydrolase, EC 3.5.4.19
   H2O + 1-(5-Phosphoribosyl)-AMP -> 1-(5-Phosphoribosyl)-5-[(5-phosphoribosylamino)methylideneamino]imidazole-4-carboxamide  (cytosol)
   Genes: Shewanella_baltica_S15_bc12__testmultiplegenomes.RAST.CDS.2525

4. 1-(5-phosphoribosyl)-5-[(5-phosphoribosylamino)methylideneamino)imidazole-4-carboxamide isomerase, EC 5.3.1.16
   1-(5-Phosphoribosyl)-5-[(5-phosphoribosylamino)methylideneamino]imidazole-4-carboxamide <-> 5-[(5-phospho-1-deoxyribulos-1-ylamino)methylideneamino]-1-(5-phosphoribosyl)imidazole-4-carboxamide  (cytosol)
   Genes: Shewanella_baltica_S15_bc12__testmultiplegenomes.RAST.CDS.2523

5. Imidazole-glycerol-3-phosphate synthase, EC 2.4.2.-, 4.1.3.-, 4.3.2.
   L-glutamine + 5-[(5-phospho-1-deoxyribulos-1-ylamino)methylideneamino]-1-(5-phosphoribosyl)imidazole-4-carboxamide -> 5-Amino-1-(5-Phospho-D-ribosyl)imidazole-4-carboxamide + D-erythro-1-(Imidazol-4-yl)glycerol 3-phosphate + L-glutamate + H+  (cytosol)
   Genes: Shewanella_baltica_S15_bc12__testmultiplegenomes.RAST.CDS.2522 or Shewanella_baltica_S15_bc12__testmultiplegenomes.RAST.CDS.2524

6. imidazoleglycerol-phosphate dehydratase, EC 4.2.1.19
   D-erythro-1-(Imidazol-4-yl)glycerol 3-phosphate -> H2O + 3-(Imidazol-4-yl)-2-oxopropyl phosphate  (cytosol)
   Genes: Shewanella_baltica_S15_bc12__testmultiplegenomes.RAST.CDS.2521

7. Histidinol-phosphate aminotransferase (EC 2.6.1.9)
   2-Oxoglutarate + L-Histidinol phosphate <-> L-glutamate + 3-(Imidazol-4-yl)-2-oxopropyl phosphate  (cytosol)
   Genes: Shewanella_baltica_S15_bc12__testmultiplegenomes.RAST.CDS.2520

8. histidinol-phosphatase, EC 3.1.3.15
   H2O + L-Histidinol phosphate -> L-Histidinol + phosphate  (cytosol)
   Genes: Shewanella_baltica_S15_bc12__testmultiplegenomes.RAST.CDS.2521

9. L-histidinol:NAD+ oxidoreductase
   L-Histidinol + NAD+ <-> H+ + L-Histidinal + NADH  (cytosol)
   Genes: Shewanella_baltica_S15_bc12__testmultiplegenomes.RAST.CDS.2519

10. L-histidinal:NAD+ oxidoreductase
   H2O + L-Histidinal + NAD+ -> 2 H+ + L-histidine + NADH  (cytosol)
   Genes: Shewanella_baltica_S15_bc12__testmultiplegenomes.RAST.CDS.2519

11. Histidase
   L-histidine -> Ammonium + Urocanate  (cytosol)
   Genes: Shewanella_baltica_S15_bc12__testmultiplegenomes.RAST.CDS.103

12. Urocanase, EC 4.2.1.49
   H2O + Urocanate -> 4-Imidazolone-5-propanoate  (cytosol)
   Genes: Shewanella_baltica_S15_bc12__testmultiplegenomes.RAST.CDS.102

13. Imidazolonepropionase, EC 3.5.2, 3.5.2.7
   4-Imidazolone-5-propanoate + H2O -> N-Formimidoyl-L-glutamate + H+  (cytosol)
   Genes: Shewanella_baltica_S15_bc12__testmultiplegenomes.RAST.CDS.100

14. formimidoylglutamase, EC 3.5.3.8
   N-Formimidoyl-L-glutamate + H2O + H+ -> Formamide + L-glutamate  (cytosol)
   Genes: Shewanella_baltica_S15_bc12__testmultiplegenomes.RAST.CDS.4198

15. Imidazole Acetaldeyde Dehydrogenase, EC 1.2.1.3
   H2O + imidazole-4-acetaldehyde + NAD+ -> 2 H+ + imidazol-4-ylacetate + NADH  (cytosol)
   Genes: Shewanella_baltica_S15_bc12__testmultiplegenomes.RAST.CDS.4416 or Shewanella_baltica_S15_bc12__testmultiplegenomes.RAST.CDS.3506

Subsystem: Histidine metabolism